Pathway: Limonene and pinene degradation - Pseudomonas aeruginosa PAO1-VE13
KEGG pathway paev00903
Organism: Pseudomonas aeruginosa PAO1-VE13 (Prokaryotes > Bacteria > other Gammaproteobacteria > Pseudomonas)
Genes are placed on KEGG's reference pathway by orthology. The organism may not use every step.
Class: Metabolism > Metabolism of terpenoids and polyketides

[Reactions]
* Perillyl aldehyde => Perillic acid. Perillyl aldehyde + H2O + NAD+ <=> Perillic acid + NADH + H+ (R06366, EC 1.2.1.3). Catalysed by aldehyde dehydrogenase (NAD+): N297_5069.

[Other genes on the map]
* estE5 (N297_2163): esterase/lipase domain protein
